One subsystem of AGORA2 Salmonella enterica subsp enterica serovar Typhimurium str U288, a genome-scale metabolic model of Salmonella enterica subsp enterica serovar Typhimurium str U288, version 2.01: 17 reactions and 22 genes.

reaction | equation | compartment | EC | gene rule | PMID
1-Phosphatidyl-1D-Myo-Inositol-3, 4-Bisphosphate 4-Phosphohydrolase | H2O + 1-phosphatidyl-1D-myo-inositol 3,4-bisphosphate(5-) → 1-phosphatidyl-1D-myo-inositol 3-phosphate(3-) + phosphate | cytosol | 3.1.3.66 | STU288_RS22450 | -
Phosphatidylinositol-3, 4, 5-Trisphosphate 3-Phosphatase | H2O + 1-phosphatidyl-1D-myo-inositol 3,4-bisphosphate(5-) → 1-phosphatidyl-1D-myo-inositol 4-phosphate(3-) + phosphate | cytosol | 3.1.3.67 | WP_000106848.1 | -
ATP:1-phosphatidyl-1D-myo-inositol-4-phosphate 5-phosphotransferase | ATP + 1-phosphatidyl-1D-myo-inositol 4-phosphate(3-) ⇌ ADP + H+ + phosphatidylinositol 4,5-bisphosphate | cytosol | - | WP_000983569.1 or WP_000818621.1 | -
Phosphatidylinositol-3,4,5-trisphosphate 3-phosphohydrolase | H2O + 1-phosphatidyl-1D-myo-inositol 3,4,5-trisphosphate(7-) ⇌ phosphatidylinositol 4,5-bisphosphate + phosphate | cytosol | - | WP_000948794.1 | -
Inositol-1, 3-Bisphosphate 3-Phosphatase | H2O + 1D-myo-Inositol 1,3-bisphosphate → 1D-myo-inositol 1-phosphate(2-) + phosphate | cytosol | 3.1.3.64 | WP_000106848.1 | -
Myo-Inositol 1-Phosphatase | H2O + 1D-myo-inositol 1-phosphate(2-) → myo-inositol + phosphate | cytosol | 3.1.3.25 | STU288_RS09235 | -
inositol 2 dehydrogenase | myo-inositol + NAD+ → 2-Inosose + H+ + NADH | cytosol | 1.1.1.18 | WP_000736098.1 or WP_000172704.1 | -
2-Inosose dehydratase | 2-Inosose → D-2,3-Diketo 4-deoxy-epi-inositol + H2O | cytosol | 4.2.1.44 | STU288_RS22555 | -
D-2,3-Diketo 4-deoxy-epi-inositol dehydratase | D-2,3-Diketo 4-deoxy-epi-inositol + H2O → 2-deoxy-5-keto-D-gluconic acid + H+ | cytosol | 3.7.1 | STU288_RS22585 | -
5-deoxy-glucuronate isomerase (EC 5.3.1.-) | 5-Deoxy glucuronic acid ⇌ 2-deoxy-5-keto-D-gluconic acid | cytosol | 5.3.1.30 | WP_000002010.1 or STU288_RS22540 | -
2-Deoxy-5-Keto-D-gluconate kinase | ATP + 2-deoxy-5-keto-D-gluconic acid → ADP + 6-phosphonato-5-dehydro-2-deoxy-D-gluconate(3-) + H+ | cytosol | 2.7.1.92 | STU288_RS22580 and (STU288_RS22540 or WP_000002010.1) | -
D-2,3-Dikety 4-deoxy-epi-inisitol dehydratase | D-2,3-Diketo 4-deoxy-epi-inositol + H2O → 5-Deoxy glucuronic acid + H+ | cytosol | 3.7.1.22 | STU288_RS22585 or (WP_001098914.1 or STU288_RS06635) | -
Inositol-1, 4, 5-Trisphosphate 3-Kinase | ATP + 1D-myo-inositol 1,4,5-trisphosphate(6-) → ADP + H+ + 1D-myo-inositol 1,3,4,5-tetrakisphosphate(8-) | cytosol | - | STU288_RS09830 or WP_000561681.1 | -
Inositol-3, 4-Bisphosphate 4-Phosphatase | H2O + 1D-myo-Inositol 3,4-bisphosphate → 1D-myo-inositol 3-phosphate(2-) + phosphate | cytosol | 3.1.3.66 | STU288_RS22450 | -
Myo-Inositol 3-Phosphatase | H2O + 1D-myo-inositol 3-phosphate(2-) → myo-inositol + phosphate | cytosol | 3.1.3.25 | STU288_RS09235 | -
Myo-Inositol 4-Phosphatase | H2O + 1D-myo-inositol 4-phosphate(2-) → myo-inositol + phosphate | cytosol | 3.1.3.25 | STU288_RS09235 | -
myo-Inositol-hexakisphosphate 6-phosphohydrolase | H2O + myo-inositol hexakisphosphate(12-) ⇌ myo-inositol 1,3,4,5,6-pentakisphosphate(10-) + phosphate | cytosol | - | WP_001132983.1 or STU288_RS23330 or WP_000022915.1 or STU288_RS07475 or STU288_RS25955 | -

Subsystem: Inositol phosphate metabolism